# Oxidative phosphorylation - Paenibacillus sp. FSL H7-0737
KEGG pathway paej00190
Organism: Paenibacillus sp. FSL H7-0737 (Prokaryotes > Bacteria > Bacilli > Paenibacillus)
Derived from the reference map by orthology, which does not show that the pathway is active here.
Class: Metabolism > Energy metabolism

[Reactions]
Succinate + Quinone => Fumarate + Hydroquinone. Quinone + Succinate <=> Hydroquinone + Fumarate (R02164, EC 1.3.5.1). Catalysed by succinate dehydrogenase flavoprotein subunit: sdhA (H70737_25380); succinate dehydrogenase iron-sulfur subunit: sdhB (H70737_25375); succinate dehydrogenase cytochrome b subunit: H70737_25385.

[Other genes on the map]
H70737_02540: 6-phosphogluconate dehydrogenase [K03885; EC 1.6.5.9]
H70737_25450: NADH dehydrogenase [K03885; EC 1.6.5.9]
H70737_25485: NADH dehydrogenase [K03885; EC 1.6.5.9]
H70737_11405: pyridine nucleotide-disulfide oxidoreductase [K03885; EC 1.6.5.9]
H70737_21015: 2Fe-2S ferredoxin [K03886; EC 7.1.1.8]
H70737_21010: cytochrome b6 [K03887; EC 7.1.1.8]
H70737_21005: menaquinol-cytochrome C reductase [K03888; EC 7.1.1.8]
H70737_25580: protoheme IX farnesyltransferase [K02257; EC 2.5.1.141]
H70737_02650: cytochrome C oxidase subunit IV [K02277; EC 7.1.1.9]
H70737_02645: cytochrome B oxidoreductase [K02276; EC 7.1.1.9]
H70737_02640: quinol oxidase subunit 1 [K02274; EC 7.1.1.9]
H70737_02635: cytochrome B [K02275; EC 7.1.1.9]
H70737_04620: cytochrome aa3 quinol oxidase subunit IV [K02829; EC 7.1.1.5]
H70737_04625: cytochrome o ubiquinol oxidase subunit III [K02828; EC 7.1.1.5]
H70737_04630: quinol oxidase subunit 1 [K02827; EC 7.1.1.5]
H70737_04635: quinol oxidase subunit 2 [K02826; EC 7.1.1.5]
H70737_15340: cytochrome D ubiquinol oxidase subunit I [K00425; EC 7.1.1.7]
H70737_30135: cytochrome D ubiquinol oxidase subunit I [K00425; EC 7.1.1.7]
H70737_15345: cytochrome D ubiquinol oxidase subunit II [K00426; EC 7.1.1.7]
H70737_30130: cytochrome d ubiquinol oxidase subunit 2 [K00426; EC 7.1.1.7]
H70737_28455: ATP F0F1 synthase subunit alpha [K02111; EC 7.1.2.2, 7.2.2.1]
H70737_28445: ATP F0F1 synthase subunit beta [K02112; EC 7.1.2.2, 7.2.2.1]
H70737_28450: ATP F0F1 synthase subunit gamma [K02115]
H70737_28460: ATP synthase F0F1 subunit delta [K02113]
H70737_28440: ATP synthase F1 subunit epsilon [K02114]
H70737_28475: ATP synthase F0 subunit A [K02108]
H70737_28465: ATP synthase F0F1 subunit B [K02109]
H70737_28470: ATP synthase F0F1 subunit C [K02110]
H70737_04715: inorganic pyrophosphatase [K15986; EC 3.6.1.1]
H70737_00815: pyrophosphatase [K06019; EC 3.6.1.1]

[Modules complete in this genome]
Cytochrome bc1 complex respiratory unit (M00151)
Cytochrome c oxidase, prokaryotes (M00155)
Cytochrome aa3-600 menaquinol oxidase (M00416)
F-type ATPase, prokaryotes and chloroplasts (M00157)
